draft (petemeng/metagenomics-best-practices): Fatty Acid Metabolism
Organism: an organism or community that the file does not name
128 reactions and 8 genes.
The model file names no subsystems; reactions are grouped by the subsystem or pathway that their identifiers have in BiGG, VMH, KEGG or MetaCyc, so a group may be only a fragment of its pathway.

1. 3R 3 Hydroxypentanoyl CoA reductase (3HPTNCOAR)
   3-Hydroxypentoyl-CoA + Nicotinamide adenine dinucleotide phosphate → 3 Oxopentanoyl CoA + H+ + Nicotinamide adenine dinucleotide phosphate - reduced  (cytosol)
   Genes: SGB_006__k141_11531_13

2. 3 Oxopentanoyl CoA thiolase (KAT33)
   3 Oxopentanoyl CoA + Coenzyme A → Acetyl-CoA + Propanoyl-CoA  (cytosol)

3. Palmitoyl CoA desaturase  n C160CoA   n C161CoA (DESAT16), EC 1.14.19.1
   H+ + Nicotinamide adenine dinucleotide phosphate - reduced + O2 + Palmitoyl-CoA (n-C16:0CoA) → 2 H2O + Hexadecenoyl-CoA (n-C16:1CoA) + Nicotinamide adenine dinucleotide phosphate  (cytosol)
   Genes: SGB_006__k141_29644_3

4. Acyl CoA dehydrogenase  cis hexadec 9 enoyl CoA (ACOAD23f)
   Flavin adenine dinucleotide oxidized + Hexadecenoyl-CoA (n-C16:1CoA) ⇌ Flavin adenine dinucleotide reduced + (E)-hexadec-2-enoyl-CoA  (cytosol)
   Genes: SGB_006__k141_24086_3

5. 3 hydroxyacyl CoA dehydratase  3 hydroxy  9Z  hexadecenyl CoA (ECOAH26)
   S 3 hydroxy 9Z hexadecenyl CoA ⇌ H2O + (E)-hexadec-2-enoyl-CoA  (cytosol)
   Genes: SGB_006__k141_11531_13 or SGB_006__k141_46556_3

6. Stearoyl CoA desaturase  n C180CoA   n C181CoA (DESAT18), EC 1.14.19.1
   H+ + Nicotinamide adenine dinucleotide phosphate - reduced + O2 + Stearoyl-CoA (n-C18:0CoA) → 2 H2O + Nicotinamide adenine dinucleotide phosphate + Octadecenoyl-CoA (n-C18:1CoA)  (cytosol)
   Genes: SGB_006__k141_29644_3

7. Acyl CoA dehydrogenase  acyl CoA dehydrogenase  oleicyl CoA   C181d9 (ACOAD26f)
   Flavin adenine dinucleotide oxidized + Octadecenoyl-CoA (n-C18:1CoA) ⇌ Flavin adenine dinucleotide reduced + Trans cis octadeca 2 9 dienoyl CoA  (cytosol)
   Genes: SGB_006__k141_24086_3

8. 3 hydroxyacyl CoA dehydratase  3 hydroxy  9Z  octadecenyl CoA (ECOAH29)
   S 3 hydroxy 9Z octadecenyl CoA ⇌ H2O + Trans cis octadeca 2 9 dienoyl CoA  (cytosol)
   Genes: SGB_006__k141_11531_13 or SGB_006__k141_46556_3

9. 3 hydroxyacyl CoA dehydratase  3 hydroxy  11Z  octadecenyl CoA (ECOAH25)
   3 hydroxy 11Z octadecenyl CoA ⇌ H2O + Trans cis octadeca 2 11 dienoyl CoA  (cytosol)
   Genes: SGB_006__k141_11531_13 or SGB_006__k141_46556_3

10. Acyl CoA dehydrogenase  vaccenyl CoA (ACOAD22f)
   Flavin adenine dinucleotide oxidized + Vaccenyl coenzyme A ⇌ Flavin adenine dinucleotide reduced + Trans cis octadeca 2 11 dienoyl CoA  (cytosol)
   Genes: SGB_006__k141_24086_3

11. 3 hydroxyacyl CoA dehydratase  3 hydroxy  7Z  tetradecenyl CoA (ECOAH27)
   S 3 hydroxy 7Z tetradecenyl CoA ⇌ H2O + Trans cis tetradeca 2 7 dienoyl CoA  (cytosol)
   Genes: SGB_006__k141_11531_13 or SGB_006__k141_46556_3

12. Acyl CoA dehydrogenase  cis tetradec 7 enoyl CoA (ACOAD24f)
   Flavin adenine dinucleotide oxidized + Tetradecenoyl-CoA (n-C14:1CoA) ⇌ Flavin adenine dinucleotide reduced + Trans cis tetradeca 2 7 dienoyl CoA  (cytosol)
   Genes: SGB_006__k141_24086_3

13. 3 hydroxyacyl CoA dehydratase  3 hydroxy  5Z  dodedecenyl CoA (ECOAH28)
   S 3 hydroxy 5Z dodedecenyl CoA ⇌ Trans cis dodedeca 2 5 dienoyl CoA + H2O  (cytosol)
   Genes: SGB_006__k141_11531_13 or SGB_006__k141_46556_3

14. Acyl CoA dehydrogenase  cis dodedec 5 enoyl CoA  C121d5 (ACOAD25f)
   Cis dodedec 5 enoyl CoA + Flavin adenine dinucleotide oxidized + H+ ⇌ Trans cis dodedeca 2 5 dienoyl CoA + Flavin adenine dinucleotide reduced  (cytosol)
   Genes: SGB_006__k141_24086_3

15. 3 hydroxyacyl CoA dehydratase  3 hydroxy  7Z  hexadecenyl CoA (ECOAH30)
   S 3 hydroxy 7Z hexadecenyl CoA ⇌ H2O + Trans cis hexadeca 2 7 dienoyl CoA  (cytosol)
   Genes: SGB_006__k141_11531_13 or SGB_006__k141_46556_3

16. Acyl CoA dehydrogenase  cis hexadec 7 enoyl CoA (ACOAD27f)
   Flavin adenine dinucleotide oxidized + Cis hexadec 7 enoyl CoA ⇌ Flavin adenine dinucleotide reduced + Trans cis hexadeca 2 7 dienoyl CoA  (cytosol)
   Genes: SGB_006__k141_24086_3

17. 3 hydroxyacyl CoA dehydratase  3 hydroxy  5Z  tetradecenyl CoA (ECOAH31)
   3-hydroxy-(5Z)-dodecenoyl-CoA ⇌ H2O + Trans cis tetradeca 2 5 dienoyl CoA  (cytosol)
   Genes: SGB_006__k141_11531_13 or SGB_006__k141_46556_3

18. Acyl CoA dehydrogenase  cis tetradec 5 enoyl CoA (ACOAD28f)
   Flavin adenine dinucleotide oxidized + Cis tetradec 5 enoyl CoATetradecenoyl CoA n C141d5CoA ⇌ Flavin adenine dinucleotide reduced + Trans cis tetradeca 2 5 dienoyl CoA  (cytosol)
   Genes: SGB_006__k141_24086_3

19. 3 hydroxyacyl CoA dehydratase  3 hydroxy  6Z  octadecenyl CoA (ECOAH32)
   S 3 hydroxy 6Z octadecenyl CoA ⇌ H2O + Trans cis octadeca 2 6 dienoyl CoA  (cytosol)
   Genes: SGB_006__k141_11531_13 or SGB_006__k141_46556_3

20. Acyl CoA dehydrogenase  petroselenyl CoA (ACOAD29f)
   Flavin adenine dinucleotide oxidized + Petroselenic coenzyme A + 2 H+ ⇌ Flavin adenine dinucleotide reduced + Trans cis octadeca 2 6 dienoyl CoA  (cytosol)
   Genes: SGB_006__k141_24086_3

21. 3 hydroxyacyl CoA dehydratase  3 hydroxy  4Z  hexadecenyl CoA (ECOAH33)
   S 3 hydroxy 4Z hexadecenyl CoA ⇌ H2O + Trans cis hexadeca 2 4 dienoyl CoA  (cytosol)
   Genes: SGB_006__k141_11531_13 or SGB_006__k141_46556_3

22. Acyl CoA dehydrogenase  cis hexadec 4 enoyl CoA (ACOAD30f)
   Flavin adenine dinucleotide oxidized + Cis hexadec 4 enoyl CoA + H+ ⇌ Flavin adenine dinucleotide reduced + Trans cis hexadeca 2 4 dienoyl CoA  (cytosol)
   Genes: SGB_006__k141_24086_3

23. 3 hydroxyacyl CoA dehydratase  3 hydroxy  9Z 12Z  octadec dienyl CoA (ECOAH34)
   S 3 hydroxy 9Z 12Z octadecedienyl CoA ⇌ H2O + Trans cis cis octadeca 2 9 12 trienoyl CoA  (cytosol)
   Genes: SGB_006__k141_11531_13 or SGB_006__k141_46556_3

24. Acyl CoA dehydrogenase  linoleic coenzyme A (ACOAD31f)
   Flavin adenine dinucleotide oxidized + Linoleic coenzyme A ⇌ Flavin adenine dinucleotide reduced + Trans cis cis octadeca 2 9 12 trienoyl CoA + 2 H+  (cytosol)
   Genes: SGB_006__k141_24086_3

25. 3 hydroxyacyl CoA dehydratase  3 hydroxy  7Z 10Z  hexadec dienyl CoA (ECOAH35)
   3-hydroxy-(7Z,10Z)-hexadecadienoyl-CoA ⇌ H2O + Trans cis cis hexadeca 2 7 10 trienoyl CoA  (cytosol)
   Genes: SGB_006__k141_11531_13 or SGB_006__k141_46556_3

26. Acyl CoA dehydrogenase  cis cis hexadec 7 10 dienoyl CoA (ACOAD32f)
   Flavin adenine dinucleotide oxidized + Cis cis hexadec 7 10 dienoyl CoA ⇌ Flavin adenine dinucleotide reduced + Trans cis cis hexadeca 2 7 10 trienoyl CoA  (cytosol)
   Genes: SGB_006__k141_24086_3

27. 3 hydroxyacyl CoA dehydratase  3 hydroxy  5Z 8Z  tetradec dienyl CoA (ECOAH36)
   S 3 hydroxy 5Z 8Z tetradecedienyl CoA ⇌ H2O + Trans cis cis tetradec 2 5 8 trienoyl CoA  (cytosol)
   Genes: SGB_006__k141_11531_13 or SGB_006__k141_46556_3

28. Acyl CoA dehydrogenase  cis cis tetradec 5 8 dienoyl CoA (ACOAD33f)
   Flavin adenine dinucleotide oxidized + Cis cis tetradec 5 8 dienoyl CoA ⇌ Flavin adenine dinucleotide reduced + Trans cis cis tetradec 2 5 8 trienoyl CoA  (cytosol)
   Genes: SGB_006__k141_24086_3

29. 3 hydroxyacyl CoA dehydratase  3 hydroxy  6Z  dodedecenyl CoA (ECOAH37)
   S 3 hydroxy 6Z dodedecenyl CoA ⇌ Trans cis dodedec 2 6 dienoyl CoA + H2O  (cytosol)
   Genes: SGB_006__k141_11531_13 or SGB_006__k141_46556_3

30. 3 hydroxyacyl CoA dehydratase  3 hydroxy  4Z  decenyl CoA (ECOAH38)
   3 Hydroxy 4Z decenoyl CoA ⇌ 2 trans 4 cis decadienoyl CoA + H2O  (cytosol)
   Genes: SGB_006__k141_11531_13 or SGB_006__k141_46556_3

31. 2 4 dienoyl CoA reductase (24DECOAR)
   2 trans 4 cis decadienoyl CoA + H+ + Nicotinamide adenine dinucleotide phosphate - reduced → Trans-Dec-2-enoyl-CoA + Nicotinamide adenine dinucleotide phosphate  (cytosol)
   Genes: SGB_006__k141_35110_6

32. Acyl CoA dehydrogenase  4 cis decenoyl CoA (ACOAD34f)
   4 cis decenoyl CoA + Flavin adenine dinucleotide oxidized + 2 H+ ⇌ 2 trans 4 cis decadienoyl CoA + Flavin adenine dinucleotide reduced  (cytosol)
   Genes: SGB_006__k141_24086_3

33. Fatty acid  CoA ligase  tetradecenoate (FACOAL141), EC 6.2.1.3
   ATP + Coenzyme A + Tetradecenoate (n-C14:1) → AMP + Diphosphate + Tetradecenoyl-CoA (n-C14:1CoA)  (cytosol)
   Genes: SGB_006__k141_30010_7

34. Fatty acid CoA ligase  octadecenoate transport via vectoral Co A coupling (FACOAL181d11tpp)
   ATP [cytosol] + Coenzyme A [cytosol] + H+ [periplasm] + Vaccenic acid [periplasm] → AMP [cytosol] + H+ [cytosol] + Diphosphate [cytosol] + Vaccenyl coenzyme A [cytosol]
   Genes: SGB_006__k141_30010_7

35. Palmitoyl Coenzyme A Hydrolase (HMR_0260)
   H2O + Vaccenyl coenzyme A → Coenzyme A + H+ + Vaccenic acid  (cytosol)

36. Fatty acid CoA ligase  petroselenic acid transport via vectoral Co A coupling (FACOAL181d6t2pp)
   ATP [cytosol] + Coenzyme A [cytosol] + H+ [periplasm] + Petroselaidic acid [periplasm] → AMP [cytosol] + H+ [cytosol] + Diphosphate [cytosol] + Petroselenic coenzyme A [cytosol]
   Genes: SGB_006__k141_30010_7

37. Fatty acid CoA ligase  linoleic acid transport via vectoral Co A coupling (FACOAL182t2pp)
   ATP [cytosol] + Coenzyme A [cytosol] + H+ [periplasm] + Linoleic acid (all cis C18:2) n-6 [periplasm] → AMP [cytosol] + H+ [cytosol] + Linoleic coenzyme A [cytosol] + Diphosphate [cytosol]
   Genes: SGB_006__k141_30010_7

38. Linoleoyl-CoA hydrolase (18:2(9Z,12Z)) (FACOAE1829Z12Z), EC 3.1.2.2
   H2O + Linoleic coenzyme A → Coenzyme A + H+ + Linoleic acid (all cis C18:2) n-6  (cytosol)

39. Fatty acid  CoA ligase  hexanoate (FACOAL60i)
   ATP + Coenzyme A + Hexanoate (n-C6:0) → AMP + Hexanoyl-CoA (n-C6:0CoA) + Diphosphate  (cytosol)
   Genes: SGB_006__k141_30010_7

40. Fatty acid  CoA ligase  heptanoate transport via vectoral Co A coupling (FACOAL70t2pp)
   ATP [cytosol] + Coenzyme A [cytosol] + H+ [periplasm] + Heptanoate [periplasm] → AMP [cytosol] + H+ [cytosol] + Heptanoyl-COA [cytosol] + Diphosphate [cytosol]
   Genes: SGB_006__k141_30010_7

41. Acyl CoA dehydrogenase  heptanoyl CoA (ACOAD10f)
   Flavin adenine dinucleotide oxidized + Heptanoyl-COA + 2 H+ ⇌ Flavin adenine dinucleotide reduced + Hep 2 enoyl CoA  (cytosol)
   Genes: SGB_006__k141_24086_3

42. 3 hydroxyacyl CoA dehydratase  3 hydroxyheptanoyl CoA (ECOAH14)
   H2O + Hep 2 enoyl CoA ⇌ 3 Hydroxyheptanoyl CoA  (cytosol)
   Genes: SGB_006__k141_11531_13 or SGB_006__k141_46556_3

43. 3 hydroxyacyl CoA dehydrogenase   3 oxoheptaryl CoA (HACD10i)
   3 Hydroxyheptanoyl CoA + Nicotinamide adenine dinucleotide → 3 oxoheptanoyl CoA + H+ + Nicotinamide adenine dinucleotide - reduced  (cytosol)
   Genes: SGB_006__k141_11531_13

44. Acetyl CoA C acyltransferase  3 oxoheptaryl CoA (KAT10)
   3 oxoheptanoyl CoA + Coenzyme A → Acetyl-CoA + Pentanoyl-CoA  (cytosol)
   Genes: SGB_006__k141_57097_2

45. Fatty acid CoA thioesterase  pentanoate (FACOAE50)
   H2O + Pentanoyl-CoA → Coenzyme A + H+ + Pentanoate  (cytosol)

46. Fatty acid  CoA ligase  pentanoate (FACOAL50i)
   ATP + Coenzyme A + Pentanoate → AMP + Diphosphate + Pentanoyl-CoA  (cytosol)
   Genes: SGB_006__k141_30010_7

47. Fatty acid CoA thioesterase  heptanoate (FACOAE70)
   H2O + Heptanoyl-COA → Coenzyme A + H+ + Heptanoate  (cytosol)

48. Acyl-CoA synthetase (7:0) (FACOAL_70_c)
   ATP + Coenzyme A + Heptanoate → AMP + Heptanoyl-COA + Diphosphate  (cytosol)
   Genes: SGB_006__k141_30010_7

49. Fatty acid  CoA ligase  nonanoic acid transport via vectoral Co A coupling (FACOAL90t2pp)
   ATP [cytosol] + Coenzyme A [cytosol] + H+ [periplasm] + Nonanoate [periplasm] → AMP [cytosol] + H+ [cytosol] + Nonanoyl CoA [cytosol] + Diphosphate [cytosol]
   Genes: SGB_006__k141_30010_7

50. Acyl CoA dehydrogenase  nonanoyl CoA (ACOAD11f)
   Flavin adenine dinucleotide oxidized + Nonanoyl CoA ⇌ Flavin adenine dinucleotide reduced + Nona 2 enoyl CoA + 2 H+  (cytosol)
   Genes: SGB_006__k141_24086_3

51. 3 hydroxyacyl CoA dehydratase  3 hydroxynonanoyl CoA (ECOAH15)
   H2O + Nona 2 enoyl CoA ⇌ 3 Hydroxynonanoyl CoA  (cytosol)
   Genes: SGB_006__k141_11531_13 or SGB_006__k141_46556_3

52. 3 hydroxyacyl CoA dehydrogenase  3 oxononaryl CoA (HACD11i)
   3 Hydroxynonanoyl CoA + Nicotinamide adenine dinucleotide → 3 Oxononanoyl CoA + H+ + Nicotinamide adenine dinucleotide - reduced  (cytosol)
   Genes: SGB_006__k141_11531_13

53. Acetyl CoA C acyltransferase  3 oxononaryl CoA (KAT11)
   3 Oxononanoyl CoA + Coenzyme A → Acetyl-CoA + Heptanoyl-COA  (cytosol)
   Genes: SGB_006__k141_57097_2

54. Fatty acid CoA thioesterase  nonanoate (FACOAE90)
   H2O + Nonanoyl CoA → Coenzyme A + H+ + Nonanoate  (cytosol)

55. Fatty acid  CoA ligase  nonanoic acid (FACOAL90i)
   ATP + Coenzyme A + Nonanoate → AMP + Nonanoyl CoA + Diphosphate  (cytosol)
   Genes: SGB_006__k141_30010_7

56. Fatty acid  CoA ligase  Phenyl decanoate transport via vectoral Co A coupling (FACOALP100t2pp)
   ATP [cytosol] + Coenzyme A [cytosol] + H+ [periplasm] + 10 Phenyldecanoic acid [periplasm] → AMP [cytosol] + H+ [cytosol] + Phenyl Decanoyl CoA Phe C100CoA [cytosol] + Diphosphate [cytosol]
   Genes: SGB_006__k141_30010_7

57. Acyl CoA dehydrogenase  Phenyldecanoyl CoA (ACOAD12f)
   Flavin adenine dinucleotide oxidized + Phenyl Decanoyl CoA Phe C100CoA + 2 H+ ⇌ Flavin adenine dinucleotide reduced + Phenyl deca 2 enoyl CoA  (cytosol)
   Genes: SGB_006__k141_24086_3 or SGB_006__k141_52346_1

58. 3 hydroxyacyl CoA dehydratase  3 hydroxyphenyldecanoyl CoA (ECOAH16)
   H2O + Phenyl deca 2 enoyl CoA ⇌ 3 Hydroxyphenyldecanoyl CoA  (cytosol)
   Genes: SGB_006__k141_11531_13 or SGB_006__k141_46556_3

59. 3 hydroxyacyl CoA dehydrogenase  3 oxophenydecanoyl CoA (HACD12i)
   3 Hydroxyphenyldecanoyl CoA + Nicotinamide adenine dinucleotide → 3 Oxophenyldecanoyl CoA + H+ + Nicotinamide adenine dinucleotide - reduced  (cytosol)
   Genes: SGB_006__k141_11531_13

60. Fatty acid  CoA ligase  Phenyl pentanoate transport via vectoral Co A coupling (FACOALP50t2pp)
   ATP [cytosol] + Coenzyme A [cytosol] + H+ [periplasm] + 5 phenylvaleric acid [periplasm] → AMP [cytosol] + H+ [cytosol] + Diphosphate [cytosol] + Phenyl Pentanoyl CoA Phe C50CoA [cytosol]
   Genes: SGB_006__k141_30010_7

61. Acyl CoA dehydrogenase  Phenylpentanoyl CoA (ACOAD17f)
   Flavin adenine dinucleotide oxidized + Phenyl Pentanoyl CoA Phe C50CoA + 2 H+ ⇌ Flavin adenine dinucleotide reduced + Phenyl pent 2 enoyl CoA  (cytosol)
   Genes: SGB_006__k141_24086_3 or SGB_006__k141_52346_1

62. 3 hydroxyacyl CoA dehydratase  3 hydroxyphenylpentanoyl CoA (ECOAH21)
   H2O + Phenyl pent 2 enoyl CoA ⇌ 3 Hydroxyphenylpentanoyl CoA  (cytosol)
   Genes: SGB_006__k141_11531_13 or SGB_006__k141_46556_3

63. 3 hydroxyacyl CoA dehydrogenase  3 oxophenypentanoyl CoA (HACD17i)
   3 Hydroxyphenylpentanoyl CoA + Nicotinamide adenine dinucleotide → 3 Oxophenylpentanoyl CoA + H+ + Nicotinamide adenine dinucleotide - reduced  (cytosol)
   Genes: SGB_006__k141_11531_13

64. Acetyl CoA C acyltransferase  3 oxophenylpentaoyl CoA (KAT17)
   3 Oxophenylpentanoyl CoA + Coenzyme A → Acetyl-CoA + 3 Phenyl propionyl CoA Phe C30 CoA  (cytosol)

65. Acyl CoA dehydrogenase  Phenylpropionyl CoA (ACOAD19f)
   Flavin adenine dinucleotide oxidized + 3 Phenyl propionyl CoA Phe C30 CoA + 2 H+ ⇌ Cinnamoyl CoA + Flavin adenine dinucleotide reduced  (cytosol)
   Genes: SGB_006__k141_24086_3 or SGB_006__k141_52346_1

66. Cinnamoyl CoA Hydrolase (CINNMCOAH)
   Cinnamoyl CoA + H2O → Trans-Cinnamate + Coenzyme A + H+  (cytosol)

67. Fatty acid  CoA ligase  Phenyl hexanoate transport via vectoral Co A coupling (FACOALP60t2pp)
   ATP [cytosol] + Coenzyme A [cytosol] + H+ [periplasm] + 6 Phenylhexanoic acid [periplasm] → AMP [cytosol] + H+ [cytosol] + Phenyl Hexanoyl CoA Phe C160CoA [cytosol] + Diphosphate [cytosol]
   Genes: SGB_006__k141_30010_7

68. Acyl CoA dehydrogenase  Phenylhexanoyl CoA (ACOAD16f)
   Flavin adenine dinucleotide oxidized + Phenyl Hexanoyl CoA Phe C160CoA + 2 H+ ⇌ Flavin adenine dinucleotide reduced + Phenyl hexa 2 enoyl CoA  (cytosol)
   Genes: SGB_006__k141_24086_3 or SGB_006__k141_52346_1

69. 3 hydroxyacyl CoA dehydratase  3 hydroxyphenylhexanoyl CoA (ECOAH20)
   H2O + Phenyl hexa 2 enoyl CoA ⇌ 3 Hydroxyphenylhexanoyl CoA  (cytosol)
   Genes: SGB_006__k141_11531_13 or SGB_006__k141_46556_3

70. 3 hydroxyacyl CoA dehydrogenase  3 oxophenyhexanoyl CoA (HACD16i)
   3 Hydroxyphenylhexanoyl CoA + Nicotinamide adenine dinucleotide → 3 Oxophenylhexanoyl CoA + H+ + Nicotinamide adenine dinucleotide - reduced  (cytosol)
   Genes: SGB_006__k141_11531_13

71. Acetyl CoA C acyltransferase  3 oxophenylhexanoyl CoA (KAT16)
   3 Oxophenylhexanoyl CoA + Coenzyme A → Acetyl-CoA + 4 Phenyl butyryl CoA Phe C4CoA  (cytosol)

72. Acyl CoA dehydrogenase  Phenylbutyryl CoA (ACOAD18f)
   Flavin adenine dinucleotide oxidized + 4 Phenyl butyryl CoA Phe C4CoA + 2 H+ ⇌ Flavin adenine dinucleotide reduced + 4 Phenyl but 2 enoyl CoA  (cytosol)
   Genes: SGB_006__k141_24086_3 or SGB_006__k141_52346_1

73. 3 hydroxyacyl CoA dehydratase  3 hydroxyphenylbutyryl CoA (ECOAH22)
   H2O + 4 Phenyl but 2 enoyl CoA ⇌ 3 Hydroxyphenylbutanoyl CoA  (cytosol)
   Genes: SGB_006__k141_11531_13 or SGB_006__k141_46556_3

74. 3 hydroxyacyl CoA dehydrogenase  3 oxophenybutyryl CoA (HACD18i)
   3 Hydroxyphenylbutanoyl CoA + Nicotinamide adenine dinucleotide → 3 Oxophenylbutanoyl CoA + H+ + Nicotinamide adenine dinucleotide - reduced  (cytosol)
   Genes: SGB_006__k141_11531_13

75. Fatty acid  CoA ligase  Phenyl heptanoate transport via vectoral Co A coupling (FACOALP70t2pp)
   ATP [cytosol] + Coenzyme A [cytosol] + H+ [periplasm] + 7 Phenylheptanoic acid [periplasm] → AMP [cytosol] + H+ [cytosol] + Phenyl Heptanoyl CoA Phe C70CoA [cytosol] + Diphosphate [cytosol]
   Genes: SGB_006__k141_30010_7

76. Acyl CoA dehydrogenase  Phenylheptanoyl CoA (ACOAD15f)
   Flavin adenine dinucleotide oxidized + Phenyl Heptanoyl CoA Phe C70CoA + 2 H+ ⇌ Flavin adenine dinucleotide reduced + Phenyl hepta 2 enoyl CoA  (cytosol)
   Genes: SGB_006__k141_24086_3 or SGB_006__k141_52346_1

77. 3 hydroxyacyl CoA dehydratase  3 hydroxyphenylheptanoyl CoA (ECOAH19)
   H2O + Phenyl hepta 2 enoyl CoA ⇌ 3 Hydroxyphenylheptanoyl CoA  (cytosol)
   Genes: SGB_006__k141_11531_13 or SGB_006__k141_46556_3

78. 3 hydroxyacyl CoA dehydrogenase  3 oxophenyheptanoyl CoA (HACD15i)
   3 Hydroxyphenylheptanoyl CoA + Nicotinamide adenine dinucleotide → 3 Oxophenylheptanoyl CoA + H+ + Nicotinamide adenine dinucleotide - reduced  (cytosol)
   Genes: SGB_006__k141_11531_13

79. Acetyl CoA C acyltransferase  3 oxophenylheptanoyl CoA (KAT15)
   3 Oxophenylheptanoyl CoA + Coenzyme A → Acetyl-CoA + Phenyl Pentanoyl CoA Phe C50CoA  (cytosol)

80. Fatty acid  CoA ligase  Phenyl octanoate transport via vectoral Co A coupling (FACOALP80t2pp)
   ATP [cytosol] + Coenzyme A [cytosol] + H+ [periplasm] + 8 Phenyloctanoic acid [periplasm] → AMP [cytosol] + H+ [cytosol] + Phenyl Octanoyl CoA Phe C80CoA [cytosol] + Diphosphate [cytosol]
   Genes: SGB_006__k141_30010_7

81. Acyl CoA dehydrogenase  Phenyloctanoyl CoA (ACOAD14f)
   Flavin adenine dinucleotide oxidized + Phenyl Octanoyl CoA Phe C80CoA + 2 H+ ⇌ Flavin adenine dinucleotide reduced + Phenyl octa 2 enoyl CoA  (cytosol)
   Genes: SGB_006__k141_24086_3 or SGB_006__k141_52346_1

82. 3 hydroxyacyl CoA dehydratase  3 hydroxyphenyloctanoyl CoA (ECOAH18)
   H2O + Phenyl octa 2 enoyl CoA ⇌ 3 Hydroxyphenyloctanoyl CoA  (cytosol)
   Genes: SGB_006__k141_11531_13 or SGB_006__k141_46556_3

83. 3 hydroxyacyl CoA dehydrogenase  3 oxophenyoctanoyl CoA (HACD14i)
   3 Hydroxyphenyloctanoyl CoA + Nicotinamide adenine dinucleotide → 3 Oxophenyloctanoyl CoA + H+ + Nicotinamide adenine dinucleotide - reduced  (cytosol)
   Genes: SGB_006__k141_11531_13

84. Fatty acid  CoA ligase  Phenyl nonanoate transport via vectoral Co A coupling (FACOALP90t2pp)
   ATP [cytosol] + Coenzyme A [cytosol] + H+ [periplasm] + 9 Phenylnonanoic acid [periplasm] → AMP [cytosol] + H+ [cytosol] + Phenyl nonanoyl CoA Phe C90CoA [cytosol] + Diphosphate [cytosol]
   Genes: SGB_006__k141_30010_7

85. Acyl CoA dehydrogenase  Phenylnonanoyl CoA (ACOAD13f)
   Flavin adenine dinucleotide oxidized + Phenyl nonanoyl CoA Phe C90CoA + 2 H+ ⇌ Flavin adenine dinucleotide reduced + Phenyl nona 2 enoyl CoA  (cytosol)
   Genes: SGB_006__k141_24086_3 or SGB_006__k141_52346_1

86. 3 hydroxyacyl CoA dehydratase  3 hydroxyphenylnonanoyl CoA (ECOAH17)
   H2O + Phenyl nona 2 enoyl CoA ⇌ 3 Hydroxyphenylnonanoyl CoA  (cytosol)
   Genes: SGB_006__k141_11531_13 or SGB_006__k141_46556_3

87. 3 hydroxyacyl CoA dehydrogenase  3 oxophenynonanoyl CoA (HACD13i)
   3 Hydroxyphenylnonanoyl CoA + Nicotinamide adenine dinucleotide → 3 Oxophenylnonanoyl CoA + H+ + Nicotinamide adenine dinucleotide - reduced  (cytosol)
   Genes: SGB_006__k141_11531_13

88. Acetyl CoA C acyltransferase  3 oxophenylnonanoyl CoA (KAT13)
   3 Oxophenylnonanoyl CoA + Coenzyme A → Acetyl-CoA + Phenyl Heptanoyl CoA Phe C70CoA  (cytosol)

89. Fatty acid  CoA ligase  6 acetylthiohexanoate transport via vectoral Co A coupling (FACOALT60t2pp)
   6 acetylthiohexanoic acid [periplasm] + ATP [cytosol] + Coenzyme A [cytosol] + H+ [periplasm] → 6 Acetylthiohexanoyl CoA [cytosol] + AMP [cytosol] + H+ [cytosol] + Diphosphate [cytosol]
   Genes: SGB_006__k141_30010_7

90. Acyl CoA dehydrogenase  6 acetylthiohexanoyl CoA (ACOAD20f)
   6 Acetylthiohexanoyl CoA + Flavin adenine dinucleotide oxidized + 2 H+ ⇌ 6 acetylthiohex 2 enoyl CoA + Flavin adenine dinucleotide reduced  (cytosol)
   Genes: SGB_006__k141_24086_3

91. 3 hydroxyacyl CoA dehydratase  3 hydroxy 6 acetylthiohexanoyl CoA (ECOAH23)
   6 acetylthiohex 2 enoyl CoA + H2O ⇌ 3 Hydroxy 6 acetylthiohexanoyl CoA  (cytosol)
   Genes: SGB_006__k141_11531_13 or SGB_006__k141_46556_3

92. 3 hydroxyacyl CoA dehydrogenase  3 oxo 6acetylthiohexanoyl CoA (HACD19i)
   3 Hydroxy 6 acetylthiohexanoyl CoA + Nicotinamide adenine dinucleotide → 3 Oxo 6 acetylthiohexanoyl CoA + H+ + Nicotinamide adenine dinucleotide - reduced  (cytosol)
   Genes: SGB_006__k141_11531_13

93. Acetyl CoA C acyltransferase  3 oxo 6 acetylthiohexanoyl CoA (KAT19)
   3 Oxo 6 acetylthiohexanoyl CoA + Coenzyme A → 4 Acetylthiobutanoyl CoA + Acetyl-CoA  (cytosol)
   Genes: SGB_006__k141_57097_2

94. Acyl CoA dehydrogenase  4 acetylthiobutanoyl CoA (ACOAD21f)
   4 Acetylthiobutanoyl CoA + Flavin adenine dinucleotide oxidized + 2 H+ ⇌ 4 acetylthiobut 2 enoyl CoA + Flavin adenine dinucleotide reduced  (cytosol)
   Genes: SGB_006__k141_24086_3

95. 3 hydroxyacyl CoA dehydratase  3 hydroxy 4 acetylthiobutanoyl CoA (ECOAH24)
   4 acetylthiobut 2 enoyl CoA + H2O ⇌ 3 Hydroxy 4 acetylthiobutanyl CoA  (cytosol)
   Genes: SGB_006__k141_11531_13 or SGB_006__k141_46556_3

96. Fatty acid synthase  n C120 (FAS120), EC 2.3.1.85
   Decanoate (n-C10:0) + 3 H+ + Malonyl CoA + 2 Nicotinamide adenine dinucleotide phosphate - reduced → CO2 + Coenzyme A + Dodecanoate (n-C12:0) + H2O + 2 Nicotinamide adenine dinucleotide phosphate  (cytosol)

97. Long-Chain-Fatty-Acid Coenzyme A Ligase (HMR_0188)
   ATP + Coenzyme A + Dodecanoate (n-C12:0) → AMP + Dodecanoyl-CoA (n-C12:0CoA) + Diphosphate  (cytosol)
   Genes: SGB_006__k141_30010_7

98. 3 hydroxyacyl CoA dehydrogenase  3 oxo  11Z  octadecenyl CoA (HACD20i)
   3 hydroxy 11Z octadecenyl CoA + Nicotinamide adenine dinucleotide → 3 oxo 11Z octadecenyl CoA + H+ + Nicotinamide adenine dinucleotide - reduced  (cytosol)
   Genes: SGB_006__k141_11531_13

99. Acetyl CoA C acyltransferase  cis hexadec 9 enoyl CoA (KAT20)
   3 oxo 11Z octadecenyl CoA + Coenzyme A → Acetyl-CoA + Hexadecenoyl-CoA (n-C16:1CoA)  (cytosol)
   Genes: SGB_006__k141_57097_2

100. 3 hydroxyacyl CoA dehydrogenase  3 oxo  9Z  hexadecenyl CoA (HACD21i)
   S 3 hydroxy 9Z hexadecenyl CoA + Nicotinamide adenine dinucleotide → 3 oxo 9Z hexadecenyl CoA + H+ + Nicotinamide adenine dinucleotide - reduced  (cytosol)
   Genes: SGB_006__k141_11531_13

101. Acetyl CoA C acyltransferase  cis tetradec 7 enoyl CoA (KAT21)
   3 oxo 9Z hexadecenyl CoA + Coenzyme A → Acetyl-CoA + Tetradecenoyl-CoA (n-C14:1CoA)  (cytosol)
   Genes: SGB_006__k141_57097_2

102. 3 hydroxyacyl CoA dehydrogenase  3 oxo  7Z  tetradecenyl CoA (HACD22i)
   S 3 hydroxy 7Z tetradecenyl CoA + Nicotinamide adenine dinucleotide → 3 oxo 7Z tetradecenyl CoA + H+ + Nicotinamide adenine dinucleotide - reduced  (cytosol)
   Genes: SGB_006__k141_11531_13

103. Acetyl CoA C acyltransferase  cis dodedec 5 enoyl CoA  C121d5 (KAT22)
   3 oxo 7Z tetradecenyl CoA + Coenzyme A → Acetyl-CoA + Cis dodedec 5 enoyl CoA  (cytosol)
   Genes: SGB_006__k141_57097_2

104. 3 hydroxyacyl CoA dehydrogenase  3 oxo  5Z  dodedecenyl CoA (HACD23i)
   S 3 hydroxy 5Z dodedecenyl CoA + Nicotinamide adenine dinucleotide → 3 oxo 5Z dodedecenyl CoA + H+ + Nicotinamide adenine dinucleotide - reduced  (cytosol)
   Genes: SGB_006__k141_11531_13

105. Acetyl CoA C acyltransferase  cis dec 3 enoyl CoA  C101d3 (KAT23)
   3 oxo 5Z dodedecenyl CoA + Coenzyme A → Acetyl-CoA + 1-decanoyl-CoA  (cytosol)
   Genes: SGB_006__k141_57097_2

106. Decenyl coa cis trans isomerization  cis dec 3 enoyl CoA (23CTI1)
   1-decanoyl-CoA → Trans-Dec-2-enoyl-CoA + H+  (cytosol)
   Genes: SGB_006__k141_11531_13

107. 3 hydroxyacyl CoA dehydrogenase  3 oxo  9Z  octadecenyl CoA (HACD24i)
   S 3 hydroxy 9Z octadecenyl CoA + Nicotinamide adenine dinucleotide → 3 oxo 9Z octadecenyl CoA + H+ + Nicotinamide adenine dinucleotide - reduced  (cytosol)
   Genes: SGB_006__k141_11531_13

108. Acetyl CoA C acyltransferase  cis hexadec 7 enoyl CoA (KAT24)
   3 oxo 9Z octadecenyl CoA + Coenzyme A → Acetyl-CoA + Cis hexadec 7 enoyl CoA  (cytosol)
   Genes: SGB_006__k141_57097_2

109. 3 hydroxyacyl CoA dehydrogenase  3 oxo  7Z  hexadecenyl CoA (HACD25i)
   S 3 hydroxy 7Z hexadecenyl CoA + Nicotinamide adenine dinucleotide → 3 oxo 7Z hexadecenyl CoA + H+ + Nicotinamide adenine dinucleotide - reduced  (cytosol)
   Genes: SGB_006__k141_11531_13

110. Acetyl CoA C acyltransferase  cis tetradec 5 enoyl CoA (KAT25)
   3 oxo 7Z hexadecenyl CoA + Coenzyme A → Acetyl-CoA + Cis tetradec 5 enoyl CoATetradecenoyl CoA n C141d5CoA  (cytosol)
   Genes: SGB_006__k141_57097_2

111. 3 hydroxyacyl CoA dehydrogenase  3 oxo  5Z  tetradecenyl CoA (HACD26i)
   3-hydroxy-(5Z)-dodecenoyl-CoA + Nicotinamide adenine dinucleotide → 3 oxo 5Z tetradecenyl CoA + H+ + Nicotinamide adenine dinucleotide - reduced  (cytosol)
   Genes: SGB_006__k141_11531_13

112. Acetyl CoA C acyltransferase  cis dodedec 3 enoyl CoA  C121d3 (KAT26)
   3 oxo 5Z tetradecenyl CoA + Coenzyme A → Acetyl-CoA + Cis dodedec 3 enoyl CoAdodedecenoyl CoA n C121d3CoA  (cytosol)
   Genes: SGB_006__k141_57097_2

113. Dodecenyl coa cis trans isomerization  cis dodec 3 enoyl CoA (23CTI2)
   Cis dodedec 3 enoyl CoAdodedecenoyl CoA n C121d3CoA → Trans-Dodec-2-enoyl-CoA  (cytosol)
   Genes: SGB_006__k141_11531_13

114. 3 hydroxyacyl CoA dehydrogenase  3 oxo  6Z  octadecenyl CoA (HACD27i)
   S 3 hydroxy 6Z octadecenyl CoA + Nicotinamide adenine dinucleotide → 3 oxo 6Z octadecenyl CoA + H+ + Nicotinamide adenine dinucleotide - reduced  (cytosol)
   Genes: SGB_006__k141_11531_13

115. Acetyl CoA C acyltransferase  cis hexadec 4 enoyl CoA (KAT27)
   3 oxo 6Z octadecenyl CoA + Coenzyme A → Acetyl-CoA + Cis hexadec 4 enoyl CoA  (cytosol)
   Genes: SGB_006__k141_57097_2

116. 3 hydroxyacyl CoA dehydrogenase  3 oxo  4Z  hexadecenyl CoA (HACD28i)
   S 3 hydroxy 4Z hexadecenyl CoA + Nicotinamide adenine dinucleotide → 3 oxo 4Z hexadecenyl CoA + H+ + Nicotinamide adenine dinucleotide - reduced  (cytosol)
   Genes: SGB_006__k141_11531_13

117. Acetyl CoA C acyltransferase  cis tetradec 2 enoyl CoA (KAT28)
   3 oxo 4Z hexadecenyl CoA + Coenzyme A → Acetyl-CoA + Cis tetradec 2 enoyl CoATetradecenoyl CoA n C141 2Z CoA  (cytosol)
   Genes: SGB_006__k141_57097_2

118. Cis trans enoyl CoA isomerase  cis tetradec 2 enoyl CoA (CTI1)
   Cis tetradec 2 enoyl CoATetradecenoyl CoA n C141 2Z CoA ⇌ Trans-Tetradec-2-enoyl-CoA  (cytosol)

119. 3 hydroxyacyl CoA dehydrogenase  3 oxo  9Z 12Z  octadec dienyl CoA (HACD29i)
   S 3 hydroxy 9Z 12Z octadecedienyl CoA + Nicotinamide adenine dinucleotide → 3 oxo 9Z 12Z octadec dienyl CoA + H+ + Nicotinamide adenine dinucleotide - reduced  (cytosol)
   Genes: SGB_006__k141_11531_13

120. Acetyl CoA C acyltransferase  cis cis hexadec 7 10 dienoyl CoA (KAT29)
   3 oxo 9Z 12Z octadec dienyl CoA + Coenzyme A → Acetyl-CoA + Cis cis hexadec 7 10 dienoyl CoA  (cytosol)
   Genes: SGB_006__k141_57097_2

121. 3 hydroxyacyl CoA dehydrogenase  3 oxo  7Z 10Z  hexadec dienyl CoA (HACD30i)
   3-hydroxy-(7Z,10Z)-hexadecadienoyl-CoA + Nicotinamide adenine dinucleotide → 3-oxo-(7Z,10Z)-hexadecadienoyl-CoA + H+ + Nicotinamide adenine dinucleotide - reduced  (cytosol)
   Genes: SGB_006__k141_11531_13

122. Acetyl CoA C acyltransferase  cis cis tetradec 5 8 dienoyl CoA (KAT30)
   3-oxo-(7Z,10Z)-hexadecadienoyl-CoA + Coenzyme A → Acetyl-CoA + Cis cis tetradec 5 8 dienoyl CoA  (cytosol)
   Genes: SGB_006__k141_57097_2

123. 3 hydroxyacyl CoA dehydrogenase  3 oxo  5Z 8Z  tetradec dienyl CoA (HACD31i)
   S 3 hydroxy 5Z 8Z tetradecedienyl CoA + Nicotinamide adenine dinucleotide → 3 oxo 5Z 8Z tetradec dienyl CoA + H+ + Nicotinamide adenine dinucleotide - reduced  (cytosol)
   Genes: SGB_006__k141_11531_13

124. Acetyl CoA C acyltransferase  cis cis dodedec 3 6 dienoyl CoA (KAT31)
   3 oxo 5Z 8Z tetradec dienyl CoA + Coenzyme A → Acetyl-CoA + Cis cis dodedec 3 6 dienoyl CoA  (cytosol)
   Genes: SGB_006__k141_57097_2

125. Cis trans isomerization  cis trans isomerization  3Z 6Z dodec dienoyl CoA (23CTI3)
   Cis cis dodedec 3 6 dienoyl CoA → Trans cis dodedec 2 6 dienoyl CoA  (cytosol)
   Genes: SGB_006__k141_11531_13

126. 3 hydroxyacyl CoA dehydrogenase  3 oxo  6Z  dodedecenyl CoA (HACD32i)
   S 3 hydroxy 6Z dodedecenyl CoA + Nicotinamide adenine dinucleotide → 3 oxo 6Z dodedecenyl CoA + H+ + Nicotinamide adenine dinucleotide - reduced  (cytosol)
   Genes: SGB_006__k141_11531_13

127. Acetyl CoA C acyltransferase  4 cis decenoyl CoA (KAT32)
   3 oxo 6Z dodedecenyl CoA + Coenzyme A → Acetyl-CoA + 4 cis decenoyl CoA  (cytosol)
   Genes: SGB_006__k141_57097_2

128. 3 hydroxyacyl CoA dehydrogenase  3 oxo  4Z  decenyl CoA (HACD33i)
   3 Hydroxy 4Z decenoyl CoA + Nicotinamide adenine dinucleotide → 3 oxo 4Z decenoyl CoA + H+ + Nicotinamide adenine dinucleotide - reduced  (cytosol)
   Genes: SGB_006__k141_11531_13

Genes: SGB_006__k141_11531_13, SGB_006__k141_35110_6, SGB_006__k141_24086_3, SGB_006__k141_52346_1, SGB_006__k141_29644_3, SGB_006__k141_46556_3, SGB_006__k141_30010_7, SGB_006__k141_57097_2